AGORA2 Escherichia coli 2860650: Butanoate metabolism
Organism: Escherichia coli 2860650
9 reactions and 8 genes.

1. (S)-3-Hydroxybutanoyl-coa[c] 3-epimerase, EC 5.1.2.3
   (S)-3-hydroxybutanoyl-CoA(4-) <-> (R)-3-hydroxybutanoyl-CoA(4-)  (cytosol)
   Genes: (EC2860650_RS23130 or EC2860650_RS14665) or (EC2860650_RS23130 or EC2860650_RS14665)
   MetaNetX MNXR6494

2. Acetyl-CoA:acetoacetyl-CoA transferase, reversible, EC 2.8.3.8
   Acetoacetyl-CoA + Acetate <-> Acetoacetate + Acetyl-CoA  (cytosol)
   Genes: EC2860650_RS11705 and EC2860650_RS11705
   MetaNetX MNXR340

3. (R)-3-Hydroxybutanoate:NAD+ oxidoreductase, EC 1.1.1.30
   (R)-3-hydroxybutyrate + NAD+ <-> Acetoacetate + H+ + NADH  (cytosol)
   Genes: EC2860650_RS16875
   MetaNetX MNXR943

4. Acetyl-CoA:butyrate-CoA transferase, reversible, EC 2.8.3.8
   Acetate + Butanoyl-CoA <-> Acetyl-CoA + Butyrate  (cytosol)
   Genes: EC2860650_RS11705 and EC2860650_RS11705
   MetaNetX MNXR980

5. glutaryl-CoA dehydrogenase, EC 1.3.8.6
   FAD + glutaryl-CoA(5-) + H+ -> crotonoyl-CoA(4-) + CO2 + FADH2  (cytosol)
   MetaNetX MNXR83034

6. acyl-CoA dehydrogenase (butanoyl-CoA), EC 1.3.8.1
   crotonoyl-CoA(4-) + H+ + NADH <-> Butanoyl-CoA + NAD+  (cytosol)
   Genes: EC2860650_RS03095
   MetaNetX MNXR410

7. malate decarboxylating oxidoreductase (decarboxylating), EC 1.1.1.83
   D-Malate + NAD+ -> CO2 + NADH + Pyruvate  (cytosol)
   Genes: EC2860650_RS10305 and EC2860650_RS10305
   MetaNetX MNXR3382

8. succinate-semialdehyde dehydrogenase (NAD), reversible, EC 1.2.1.16, 1.2.1.24
   H2O + NAD+ + Succinic semialdehyde <-> 2 H+ + NADH + Succinate  (cytosol)
   Genes: EC2860650_RS10845
   MetaNetX MNXR4909

9. succinate-semialdehyde dehydrogenase (NADP), reversible, EC 1.2.1.16
   H2O + NADP+ + Succinic semialdehyde <-> 2 H+ + NADPH + Succinate  (cytosol)
   Genes: EC2860650_RS16360
   MetaNetX MNXR4910